AGORA2 Streptococcus pneumoniae SPN1041: Arginine and proline metabolism
Organism: Streptococcus pneumoniae SPN1041
14 reactions and 10 genes.

- 5-Deoxyadenosine + H2O => 5-deoxyribose + Adenine in the cytosol. 5-deoxyadenosine nuclosidase, no gene assigned.
- S-Adenosyl-L-methionine + H+ => S-Adenosylmethioninamine + CO2 in the cytosol. Adenosylmethionine Decarboxylase (EC 4.1.1.50), no gene assigned.
- L-arginine + H2O => L-citrulline + Ammonium in the cytosol. Arginine deiminase (EC 3.5.3.6), encoded by SPN1041_RS05505.
- L-arginine + H+ => agmatinium(2+) + CO2 in the cytosol. arginine decarboxylase (EC 4.1.1.19), encoded by SPN1041_RS11335.
- agmatinium(2+) + H2O => N-Carbamoylputrescine + Ammonium in the cytosol. Agmantine deiminase (EC 3.5.3.12), encoded by SPN1041_RS10340.
- ATP + CO2 + Ammonium <=> ADP + Carbamoyl phosphate + 2 H+ in the cytosol. Carbamate kinase (EC 2.7.2.2), encoded by SPN1041_RS05495.
- 2-Oxoglutarate + erythro-4-hydroxy-L-glutamate(1-) => 4-hydroxy-2-oxoglutarate(2-) + L-glutamate in the cytosol. L-Erythro-4-Hydroxyglutamate:2-Oxoglutarate Aminotransferase (EC 2.6.1.1), encoded by SPN1041_RS06630.
- 4-hydroxy-2-oxoglutarate(2-) <=> glyoxylate + Pyruvate in the cytosol. 2-dehydro-3-deoxy-phosphogluconate aldolase (EC 4.1.2.14), encoded by SPN1041_RS00860 and SPN1041_RS00860.
- ATP + L-glutamate => ADP + L-Glutamate 5-phosphate in the cytosol. glutamate 5-kinase (EC 2.7.2.11), encoded by 869310.3.2045.peg.
- L-Glutamate 5-phosphate + H+ + NADPH <=> L-Glutamate 5-semialdehyde + NADP+ + phosphate in the cytosol. Glutamate-5-semialdehyde dehydrogenase, reversible (EC 1.2.1.41), encoded by 869310.3.2044.peg.
- 5-Methylthioadenosine + H2O => 5-Methylthio-D-ribose + Adenine in the cytosol. methylthioadenosine nucleosidase (EC 3.2.2.16), encoded by SPN1041_RS07980 and SPN1041_RS07980.
- 2-Oxoglutarate + Ornithine => L-Glutamate 5-semialdehyde + L-glutamate in the cytosol. ornithine transaminase (EC 2.6.1.13), no gene assigned.
- NADP+ + L-proline <=> 1-Pyrroline-5-carboxylate + 2 H+ + NADPH in the cytosol. L-ProlineNADP+ 5-oxidoreductase (EC 1.5.1.2), encoded by SPN1041_RS10285.
- NAD+ + L-proline => 1-Pyrroline-5-carboxylate + 2 H+ + NADH in the cytosol. L-ProlineNAD+ 5-Oxidoreductase (EC 1.5.1.2, 1.5.99.8), encoded by SPN1041_RS10285.